Transport in an organism or community that the file does not name (part 8 of 70)
Subsystem of HepG2_ecModel_batch_MEM (SysBioChalmers/EnzymeConstrained_humanModels), a genome-scale metabolic model of an organism or community that the file does not name. It holds 16366 reactions and 2060 genes.
The model file names no subsystems; reactions are grouped by the subsystem or pathway that their identifiers have in BiGG, VMH, KEGG or MetaCyc, so a group may be only a fragment of its pathway.

- 2.89352e-08 prot_O43708 [extracellular] + pmet_HMR_2070 [endoplasmic reticulum] → estrone-2,3-quinone [endoplasmic reticulum] + GSH [endoplasmic reticulum]. (No4), no gene assigned.
- 2.89352e-08 prot_O43708 [extracellular] + pmet_HMR_2071 [peroxisome] → estrone-2,3-quinone [peroxisome] + GSH [peroxisome]. (No4), no gene assigned.
- 2.89352e-08 prot_O43708 [extracellular] + pmet_HMR_2072 [cytosol] → estrone-2,3-quinone [cytosol] + GSH [cytosol]. (No4), no gene assigned.
- 2.89352e-08 prot_O43708 [extracellular] + pmet_HMR_2073 [mitochondria] → estrone-2,3-quinone [mitochondria] + GSH [mitochondria]. (No4), no gene assigned.
- 2.89352e-08 prot_O43708 [extracellular] + pmet_HMR_2074 [endoplasmic reticulum] → estrone-2,3-quinone [endoplasmic reticulum] + GSH [endoplasmic reticulum]. (No4), no gene assigned.
- 2.89352e-08 prot_O43708 [extracellular] + pmet_HMR_2075 [peroxisome] → estrone-2,3-quinone [peroxisome] + GSH [peroxisome]. (No4), no gene assigned.
- 2.89352e-08 prot_O43708 [extracellular] + pmet_HMR_2083 [cytosol] → estrone-3,4-quinone [cytosol] + GSH [cytosol]. (No4), no gene assigned.
- 2.89352e-08 prot_O43708 [extracellular] + pmet_HMR_2084 [mitochondria] → estrone-3,4-quinone [mitochondria] + GSH [mitochondria]. (No4), no gene assigned.
- 2.89352e-08 prot_O43708 [extracellular] + pmet_HMR_2085 [endoplasmic reticulum] → estrone-3,4-quinone [endoplasmic reticulum] + GSH [endoplasmic reticulum]. (No4), no gene assigned.
- 2.89352e-08 prot_O43708 [extracellular] + pmet_HMR_2086 [peroxisome] → estrone-3,4-quinone [peroxisome] + GSH [peroxisome]. (No4), no gene assigned.
- 2.02758e-07 prot_O43708 [extracellular] + pmet_HMR_2095 [cytosol] → 4-hydroxy-17beta-estradiol-2-S-glutathione [cytosol]. (No4), no gene assigned.
- 2.02758e-07 prot_O43708 [extracellular] + pmet_HMR_2096 [mitochondria] → 4-hydroxy-17beta-estradiol-2-S-glutathione [mitochondria]. (No4), no gene assigned.
- 2.02758e-07 prot_O43708 [extracellular] + pmet_HMR_2097 [endoplasmic reticulum] → 4-hydroxy-17beta-estradiol-2-S-glutathione [endoplasmic reticulum]. (No4), no gene assigned.
- 2.02758e-07 prot_O43708 [extracellular] + pmet_HMR_2098 [peroxisome] → 4-hydroxy-17beta-estradiol-2-S-glutathione [peroxisome]. (No4), no gene assigned.
- 2.02758e-07 prot_O43708 [extracellular] + pmet_HMR_2106 [cytosol] → 2-hydroxy-17beta-estradiol-4-S-glutathione [cytosol]. (No4), no gene assigned.
- 2.02758e-07 prot_O43708 [extracellular] + pmet_HMR_2107 [mitochondria] → 2-hydroxy-17beta-estradiol-4-S-glutathione [mitochondria]. (No4), no gene assigned.
- 2.02758e-07 prot_O43708 [extracellular] + pmet_HMR_2108 [endoplasmic reticulum] → 2-hydroxy-17beta-estradiol-4-S-glutathione [endoplasmic reticulum]. (No4), no gene assigned.
- 2.02758e-07 prot_O43708 [extracellular] + pmet_HMR_2109 [peroxisome] → 2-hydroxy-17beta-estradiol-4-S-glutathione [peroxisome]. (No4), no gene assigned.
- 2.02758e-07 prot_O43708 [extracellular] + pmet_HMR_2110 [cytosol] → 2-hydroxy-17beta-estradiol-1-S-glutathione [cytosol]. (No4), no gene assigned.
- 2.02758e-07 prot_O43708 [extracellular] + pmet_HMR_2111 [mitochondria] → 2-hydroxy-17beta-estradiol-1-S-glutathione [mitochondria]. (No4), no gene assigned.
- 2.02758e-07 prot_O43708 [extracellular] + pmet_HMR_2112 [endoplasmic reticulum] → 2-hydroxy-17beta-estradiol-1-S-glutathione [endoplasmic reticulum]. (No4), no gene assigned.
- 2.02758e-07 prot_O43708 [extracellular] + pmet_HMR_2113 [peroxisome] → 2-hydroxy-17beta-estradiol-1-S-glutathione [peroxisome]. (No4), no gene assigned.
- 2.02758e-07 prot_O43708 [extracellular] + pmet_HMR_1367 [cytosol] → S-(PGJ2)-glutathione [cytosol]. (No4), no gene assigned.
- 2.02758e-07 prot_O43708 [extracellular] + pmet_HMR_1370 [cytosol] → S-(PGA2)-glutathione [cytosol]. (No4), no gene assigned.
- 2.02758e-07 prot_O43708 [extracellular] + pmet_HMR_1379 [cytosol] → S-(9-deoxy-delta9,12-PGD2)-glutathione [cytosol]. (No4), no gene assigned.
- 2.02758e-07 prot_O43708 [extracellular] + pmet_HMR_1384 [cytosol] → S-(9-deoxy-delta12-PGD2)-glutathione [cytosol]. (No4), no gene assigned.
- 2.02758e-07 prot_O43708 [extracellular] + pmet_HMR_1398 [cytosol] → S-(PGA1)-glutathione [cytosol]. (No4), no gene assigned.
- 2.02758e-07 prot_O43708 [extracellular] + pmet_HMR_6815_REV [cytosol] → 5-S-glutathionyl-aminochrome reduced [cytosol]. (reversible) (No4), no gene assigned.
- 2.89352e-08 prot_O43708 [extracellular] + pmet_HMR_1050_REV [cytosol] → GSH [cytosol] + hepoxilin A3 [cytosol]. (reversible) (No4), no gene assigned.
- 2.89352e-08 prot_O43708 [extracellular] + pmet_HMR_1054_REV [peroxisome] → GSH [peroxisome] + hepoxilin A3 [peroxisome]. (reversible) (No4), no gene assigned.
- 2.89352e-08 prot_O43708 [extracellular] + pmet_HMR_1119_REV [cytosol] → 12-keto-LTB4 [cytosol] + GSH [cytosol]. (reversible) (No4), no gene assigned.
- 2.89352e-08 prot_O43708 [extracellular] + pmet_HMR_1120_REV [mitochondria] → 12-keto-LTB4 [mitochondria] + GSH [mitochondria]. (reversible) (No4), no gene assigned.
- 2.89352e-08 prot_O43708 [extracellular] + pmet_HMR_1121_REV [endoplasmic reticulum] → 12-keto-LTB4 [endoplasmic reticulum] + GSH [endoplasmic reticulum]. (reversible) (No4), no gene assigned.
- 2.89352e-08 prot_O43708 [extracellular] + pmet_HMR_1122_REV [peroxisome] → 12-keto-LTB4 [peroxisome] + GSH [peroxisome]. (reversible) (No4), no gene assigned.
- 2.02758e-07 prot_O43708 [extracellular] + pmet_HMR_2068_REV [cytosol] → 2-hydroxyestrone-1-S-glutathione [cytosol]. (reversible) (No4), no gene assigned.
- 2.02758e-07 prot_O43708 [extracellular] + pmet_HMR_2069_REV [mitochondria] → 2-hydroxyestrone-1-S-glutathione [mitochondria]. (reversible) (No4), no gene assigned.
- 2.02758e-07 prot_O43708 [extracellular] + pmet_HMR_2070_REV [endoplasmic reticulum] → 2-hydroxyestrone-1-S-glutathione [endoplasmic reticulum]. (reversible) (No4), no gene assigned.
- 2.02758e-07 prot_O43708 [extracellular] + pmet_HMR_2071_REV [peroxisome] → 2-hydroxyestrone-1-S-glutathione [peroxisome]. (reversible) (No4), no gene assigned.
- 2.02758e-07 prot_O43708 [extracellular] + pmet_HMR_2072_REV [cytosol] → 2-hydroxyestrone-4-S-glutathione [cytosol]. (reversible) (No4), no gene assigned.
- 2.02758e-07 prot_O43708 [extracellular] + pmet_HMR_2073_REV [mitochondria] → 2-hydroxyestrone-4-S-glutathione [mitochondria]. (reversible) (No4), no gene assigned.
- 30.302 prot_pool [peroxisome] → prot_O43741 [extracellular]. draw_prot_O43741, encoded by PRKAB2.
- pmet_HMR_9577 [cytosol] + 2.13675e-06 prot_O43741 [extracellular] → ADP [cytosol] + phosphoprotein [cytosol]. (No132), no gene assigned.
- 91.3508 prot_pool [peroxisome] → prot_O43747 [extracellular]. draw_prot_O43747, encoded by AP1G1.
- pmet_HMR_0190 [cytosol] + 6.61376e-11 prot_O43747 [extracellular] → ADP [cytosol] + lauric acid [extracellular] + Pi [cytosol]. (No5), no gene assigned.
- 41.9106 prot_pool [peroxisome] → prot_O43766 [extracellular]. draw_prot_O43766, encoded by LIAS.
- pmet_HMR_6400 [cytosol] + 1.213e-06 prot_O43766 [extracellular] → 2 5-deoxyadenosine [cytosol] + lipoyl-[ACP] [cytosol] + 2 methionine [cytosol] + 2 PAP [cytosol]. (No1), no gene assigned.
- 62.9423 prot_pool [peroxisome] → prot_O43776 [extracellular]. draw_prot_O43776, encoded by NARS.
- pmet_HMR_5133 [cytosol] + 2.75028e-05 prot_O43776 [extracellular] → AMP [cytosol] + L-asparaginyl-tRNA(asn) [cytosol] + PPi [cytosol]. (No1), no gene assigned.
- 65.7132 prot_pool [peroxisome] → prot_O43781 [extracellular]. draw_prot_O43781, encoded by DYRK3.
- pmet_HMR_7617 [cytosol] + 5.29101e-05 prot_O43781 [extracellular] → tyrosine-phosphate [cytosol] + ADP [cytosol]. (No35), no gene assigned.
- 5.29101e-05 prot_O43781 [extracellular] + pmet_HMR_9577 [cytosol] → ADP [cytosol] + phosphoprotein [cytosol]. (No167), no gene assigned.
- 28.3401 prot_pool [peroxisome] → prot_O43822 [extracellular]. draw_prot_O43822, encoded by C21orf2.
- pmet_HMR_4379 [cytosol] + 7.78089e-07 prot_O43822 [extracellular] → ADP [cytosol] + fructose-1,6-bisphosphate [cytosol]. (No4), no gene assigned.
- 7.78089e-07 prot_O43822 [extracellular] + pmet_HMR_4301 [cytosol] → fructose-1,6-bisphosphate [cytosol] + UDP [cytosol]. (No4), no gene assigned.
- 46.3597 prot_pool [peroxisome] → prot_O43826 [extracellular]. draw_prot_O43826, encoded by SLC37A4.
- pmet_HMR_4856 [cytosol] + 8.34168e-08 prot_O43826 [extracellular] → glucose-6-phosphate [endoplasmic reticulum]. (No2), no gene assigned.
- glucose-6-phosphate [endoplasmic reticulum] + H2O [endoplasmic reticulum] + 2.989e-06 prot_Q9BUM1 [extracellular] → glucose [endoplasmic reticulum] + Pi [endoplasmic reticulum]. (No1), encoded by G6PC3.
- glucose-6-phosphate [endoplasmic reticulum] + NADP+ [endoplasmic reticulum] + 1.10668e-06 prot_P11413 [extracellular] → glucono-1,5-lactone-6-phosphate [endoplasmic reticulum] + H+ [endoplasmic reticulum] + NADPH [endoplasmic reticulum]. (No1), encoded by G6PD.
- 8.34168e-08 prot_O43826 [extracellular] + pmet_HMR_4856_REV [endoplasmic reticulum] → glucose-6-phosphate [cytosol]. (reversible) (No2), no gene assigned.
- glucose-6-phosphate [cytosol] + 0.000925926 prot_Q9NPH2 [extracellular] → 1D-myo-inositol-3-phosphate [cytosol]. (No1), encoded by ISYNA1.
- glucose-6-phosphate [cytosol] + 8.34168e-08 prot_P06744 [extracellular] → fructose-6-phosphate [cytosol]. (reversible) (No1), encoded by GPI.
- fructose-6-phosphate [cytosol] + 8.34168e-08 prot_P06744 [extracellular] → glucose-6-phosphate [cytosol]. (No1), encoded by GPI.
- glucose-6-phosphate [cytosol] + 8.34168e-08 prot_P06744 [extracellular] → beta-D-glucose-6-phosphate [cytosol]. (reversible) (No1), encoded by GPI.
- beta-D-glucose-6-phosphate [cytosol] + 8.34168e-08 prot_P06744 [extracellular] → glucose-6-phosphate [cytosol]. (No1), encoded by GPI.
- glucose-6-phosphate [cytosol] + NADP+ [cytosol] + 1.10668e-06 prot_P11413 [extracellular] → glucono-1,5-lactone-6-phosphate [cytosol] + H+ [cytosol] + NADPH [cytosol]. (reversible) (No1), encoded by G6PD.
- glucono-1,5-lactone-6-phosphate [cytosol] + H+ [cytosol] + NADPH [cytosol] + 4.86476e-07 prot_P11413 [extracellular] → glucose-6-phosphate [cytosol] + NADP+ [cytosol]. (No1), encoded by G6PD.
- beta-D-glucose-6-phosphate [cytosol] + 8.34168e-08 prot_P06744 [extracellular] → fructose-6-phosphate [cytosol]. (No1), encoded by GPI.
- fructose-6-phosphate [cytosol] + 9.25926e-05 prot_P34949 [extracellular] → mannose-6-phosphate [cytosol]. (No1), encoded by MPI.
- H2O [cytosol] + mannose-6-phosphate [cytosol] + PEP [cytosol] + 0.000212044 prot_Q9NR45 [extracellular] → 3-deoxy-D-glycero-D-galacto-2-nonulosonic acid-9-phosphate [cytosol] + Pi [cytosol]. (No1), encoded by NANS.
- mannose-6-phosphate [cytosol] + 9.25926e-05 prot_P34949 [extracellular] → fructose-6-phosphate [cytosol]. (reversible) (No1), encoded by MPI.
- fructose-6-phosphate [cytosol] + 8.34168e-08 prot_P06744 [extracellular] → beta-D-glucose-6-phosphate [cytosol]. (reversible) (No1), encoded by GPI.
- fructose-6-phosphate [cytosol] + GAP [cytosol] + 1.19327e-05 prot_P29401 [extracellular] → D-xylulose-5-phosphate [cytosol] + erythrose-4-phosphate [cytosol]. (reversible) (No1), encoded by TKT.
- ADP [cytosol] + D-xylulose-5-phosphate [cytosol] + 7.93651e-06 prot_O75191 [extracellular] → ATP [cytosol] + D-xylulose [cytosol]. (No1), encoded by XYLB.
- ATP [cytosol] + D-xylulose [cytosol] + 2.5025e-05 prot_P50053 [extracellular] → ADP [cytosol] + D-xylulose-1-phosphate [cytosol]. (No1), encoded by KHK.
- ATP [cytosol] + D-xylulose [cytosol] + 7.93651e-06 prot_O75191 [extracellular] → ADP [cytosol] + D-xylulose-5-phosphate [cytosol]. (reversible) (No1), encoded by XYLB.
- D-xylulose-5-phosphate [cytosol] + erythrose-4-phosphate [cytosol] + 1.19327e-05 prot_P29401 [extracellular] → fructose-6-phosphate [cytosol] + GAP [cytosol]. (No1), encoded by TKT.
- erythrose-4-phosphate [cytosol] + fructose-6-phosphate [cytosol] + 1.443e-05 prot_P37837 [extracellular] → GAP [cytosol] + sedoheptulose-7-phosphate [cytosol]. (reversible) (No1), encoded by TALDO1.
- GAP [cytosol] + sedoheptulose-7-phosphate [cytosol] + 1.443e-05 prot_P37837 [extracellular] → erythrose-4-phosphate [cytosol] + fructose-6-phosphate [cytosol]. (No1), encoded by TALDO1.
- GAP [cytosol] + NAD+ [cytosol] + Pi [cytosol] + 1.39587e-06 prot_P04406 [extracellular] → 1,3-bisphospho-D-glycerate [cytosol] + H+ [cytosol] + NADH [cytosol]. (reversible) (No1), encoded by GAPDH.
- 1,3-bisphospho-D-glycerate [cytosol] + H+ [cytosol] + NADH [cytosol] + 3.77415e-06 prot_P04406 [extracellular] → GAP [cytosol] + NAD+ [cytosol] + Pi [cytosol]. (No1), encoded by GAPDH.
- GAP [cytosol] + 2.90644e-08 prot_P60174 [extracellular] → DHAP [cytosol]. (reversible) (No1), encoded by TPI1.
- DHAP [cytosol] + 2.90644e-08 prot_P60174 [extracellular] → GAP [cytosol]. (No1), encoded by TPI1.
- acetaldehyde [cytosol] + GAP [cytosol] + 0.00340136 prot_Q9Y315 [extracellular] → 2-deoxy-D-ribose-5-phosphate [cytosol]. (reversible) (No1), encoded by DERA.
- 2-deoxy-D-ribose-5-phosphate [cytosol] + 0.00340136 prot_Q9Y315 [extracellular] → acetaldehyde [cytosol] + GAP [cytosol]. (No1), encoded by DERA.
- GAP [cytosol] + sedoheptulose-7-phosphate [cytosol] + 1.19327e-05 prot_P29401 [extracellular] → D-xylulose-5-phosphate [cytosol] + ribose-5-phosphate [cytosol]. (reversible) (No1), encoded by TKT.
- D-xylulose-5-phosphate [cytosol] + 3.91236e-08 prot_Q96AT9 [extracellular] → ribulose-5-phosphate [cytosol]. (No1), encoded by RPE.
- ribulose-5-phosphate [cytosol] + 8.07494e-08 prot_P49247 [extracellular] → ribose-5-phosphate [cytosol]. (reversible) (No1), encoded by RPIA.
- ribose-5-phosphate [cytosol] + 8.07494e-08 prot_P49247 [extracellular] → ribulose-5-phosphate [cytosol]. (No1), encoded by RPIA.
- ribulose-5-phosphate [cytosol] + 3.91236e-08 prot_Q96AT9 [extracellular] → D-xylulose-5-phosphate [cytosol]. (reversible) (No1), encoded by RPE.
- D-xylulose-5-phosphate [cytosol] + ribose-5-phosphate [cytosol] + 1.19327e-05 prot_P29401 [extracellular] → GAP [cytosol] + sedoheptulose-7-phosphate [cytosol]. (No1), encoded by TKT.
- DHAP [cytosol] + 4.08497e-05 prot_Q13825 [extracellular] → methylglyoxal [cytosol] + Pi [cytosol]. (No1), encoded by AUH.
- H2O [cytosol] + methylglyoxal [cytosol] + NADP+ [cytosol] + 0.000572492 prot_Q8N4Q0 [extracellular] → H+ [cytosol] + NADPH [cytosol] + pyruvate [cytosol]. (No1), encoded by ZADH2.
- H+ [cytosol] + methylglyoxal [cytosol] + NADPH [cytosol] + 3.30295e-06 prot_Q9UBQ7 [extracellular] → D-lactaldehyde [cytosol] + NADP+ [cytosol]. (No1), encoded by GRHPR.
- H+ [cytosol] + methylglyoxal [cytosol] + NADH [cytosol] + 1.26263e-09 prot_Q9UBQ7 [extracellular] → D-lactaldehyde [cytosol] + NAD+ [cytosol]. (No1), encoded by GRHPR.
- DHAP [cytosol] + H+ [cytosol] + NADPH [cytosol] + 1.15741e-06 prot_P21695 [extracellular] → NADP+ [cytosol] + sn-glycerol-3-phosphate [cytosol]. (No1), encoded by GPD1.
- 42.1833 prot_pool [peroxisome] → prot_O43837 [extracellular]. draw_prot_O43837, encoded by IDH3B.
- pmet_HMR_3957 [mitochondria] + 9.25926e-06 prot_O43837 [extracellular] → AKG [mitochondria] + CO2 [mitochondria] + H+ [mitochondria] + NADH [mitochondria]. (No2), no gene assigned.
- 129.302 prot_pool [peroxisome] → prot_O43861 [extracellular]. draw_prot_O43861, encoded by ATP9B.
- pmet_HMR_6916 [mitochondria] + 2.17865e-06 prot_O43861 [extracellular] → ATP [mitochondria] + 4 H+ [mitochondria] + H2O [mitochondria]. (No108), no gene assigned.
- 58.9508 prot_pool [peroxisome] → prot_O43865 [extracellular]. draw_prot_O43865, encoded by AHCYL1.
- pmet_HMR_3877 [cytosol] + 4.16708e-08 prot_O43865 [extracellular] → adenosine [cytosol] + homocysteine [cytosol]. (No3), no gene assigned.
- 4.16708e-08 prot_O43865 [extracellular] + pmet_HMR_7136 [cytosol] → adenosine [cytosol] + selenohomocysteine [cytosol]. (No3), no gene assigned.
- 4.16708e-08 prot_O43865 [extracellular] + pmet_HMR_7136_REV [cytosol] → H2O [cytosol] + se-adenosyl-L-selenohomocysteine [cytosol]. (reversible) (No3), no gene assigned.
- 104.748 prot_pool [peroxisome] → prot_O43909 [extracellular]. draw_prot_O43909, encoded by EXTL3.
- pmet_HMR_7207 [Golgi apparatus] + 0.000298686 prot_O43909 [extracellular] → heparan sulfate, precursor 1 [Golgi apparatus] + UDP [Golgi apparatus]. (No1), no gene assigned.
- 0.000298686 prot_O43909 [extracellular] + pmet_HMR_7209 [Golgi apparatus] → heparan sulfate, precursor 3 [Golgi apparatus] + UDP [Golgi apparatus]. (No1), no gene assigned.
- 0.000298686 prot_O43909 [extracellular] + pmet_HMR_7211 [Golgi apparatus] → heparan sulfate, precursor 5 [Golgi apparatus] + UDP [Golgi apparatus]. (No1), no gene assigned.
- 0.000298686 prot_O43909 [extracellular] + pmet_HMR_7213 [Golgi apparatus] → heparan sulfate, precursor 7 [Golgi apparatus] + UDP [Golgi apparatus]. (No1), no gene assigned.
- 0.000298686 prot_O43909 [extracellular] + pmet_HMR_7215 [Golgi apparatus] → heparan sulfate, precursor 9 [Golgi apparatus] + UDP [Golgi apparatus]. (No1), no gene assigned.
- 12.5174 prot_pool [peroxisome] → prot_O43920 [extracellular]. draw_prot_O43920, encoded by NDUFS5.
- pmet_HMR_6921 [mitochondria] + 2.37417e-07 prot_O43920 [extracellular] → 4 H+ [cytosol] + NAD+ [mitochondria] + ubiquinol [mitochondria]. (No30), no gene assigned.
- 17.4198 prot_pool [peroxisome] → prot_O43924 [extracellular]. draw_prot_O43924, encoded by PDE6D.
- pmet_HMR_4014 [cytosol] + 4.14594e-05 prot_O43924 [extracellular] → AMP [cytosol]. (No8), no gene assigned.
- 0.000126263 prot_O43924 [extracellular] + pmet_HMR_4048 [cytosol] → GMP [cytosol]. (No8), no gene assigned.
- 0.000126263 prot_O43924 [extracellular] + pmet_HMR_8083 [nucleus] → GMP [nucleus]. (No8), no gene assigned.
- 0.000126263 prot_O43924 [extracellular] + pmet_HMR_8085 [Golgi apparatus] → GMP [Golgi apparatus]. (No8), no gene assigned.
- 4.14594e-05 prot_O43924 [extracellular] + pmet_HMR_8087 [Golgi apparatus] → AMP [Golgi apparatus]. (No8), no gene assigned.
- 36.0191 prot_pool [peroxisome] → prot_O60218 [extracellular]. draw_prot_O60218, encoded by AKR1B10.
- pmet_HMR_4316 [cytosol] + 1.10668e-06 prot_O60218 [extracellular] → glucose [cytosol] + H+ [cytosol] + NADPH [cytosol]. (No2), no gene assigned.
- glucose [cytosol] + 2.31481e-08 prot_Q96C23 [extracellular] → beta-D-glucose [cytosol]. (reversible) (No1), encoded by GALM.
- beta-D-glucose [cytosol] + 2.31481e-08 prot_Q96C23 [extracellular] → glucose [cytosol]. (No1), encoded by GALM.
- ADP [cytosol] + beta-D-glucose [cytosol] + 2.39464e-06 prot_Q9BRR6 [extracellular] → AMP [cytosol] + beta-D-glucose-6-phosphate [cytosol]. (No1), encoded by ADPGK.
- 1.55183e-06 prot_O60218 [extracellular] + pmet_HMR_4592 [cytosol] → NADP+ [cytosol] + xylitol [cytosol]. (No2), no gene assigned.
- 5.44662e-07 prot_O60218 [extracellular] + pmet_HMR_3854 [cytosol] → lactaldehyde [cytosol] + NAD+ [cytosol]. (No2), no gene assigned.
- 1.55183e-06 prot_O60218 [extracellular] + pmet_HMR_3855 [cytosol] → NADP+ [cytosol] + propane-1,2-diol [cytosol]. (No2), no gene assigned.
- 1.10668e-06 prot_O60218 [extracellular] + pmet_HMR_9804 [mitochondria] → H+ [mitochondria] + NADPH [mitochondria] + 3-oxopropionyl-CoA [mitochondria]. (No13), no gene assigned.
- 1.10668e-06 prot_O60218 [extracellular] + pmet_HMR_1098 [cytosol] → 15-oxo-lipoxin A4 [cytosol] + H+ [cytosol] + NADPH [cytosol]. (No13), no gene assigned.
- 1.55183e-06 prot_O60218 [extracellular] + pmet_HMR_0453 [cytosol] → glycerol [cytosol] + NADP+ [cytosol]. (No5), no gene assigned.
- arachidonate [cytosol] + glycerol [cytosol] + 3.08642e-05 prot_Q7L5A8 [extracellular] → 2-arachidonoylglycerol [cytosol] + H2O [cytosol]. (reversible) (No1), encoded by FAAH.
- 2-arachidonoylglycerol [cytosol] + H2O [cytosol] + 3.08642e-05 prot_Q7L5A8 [extracellular] → arachidonate [cytosol] + glycerol [cytosol]. (No1), encoded by FAAH.
- arachidonate [cytosol] + O2 [cytosol] + 0.0347222 prot_P09917 [extracellular] → 5(S)-HPETE [cytosol]. (No1), encoded by ALOX5.
- arachidonate [cytosol] + O2 [cytosol] + 6.03865e-06 prot_P18054 [extracellular] → 12(S)-HPETE [cytosol]. (No1), encoded by ALOX12.
- 1.10668e-06 prot_O60218 [extracellular] + pmet_HMR_0458 [mitochondria] → glyceraldehyde [mitochondria] + H+ [mitochondria] + NADPH [mitochondria]. (No5), no gene assigned.
- 1.55183e-06 prot_O60218 [extracellular] + pmet_HMR_1813 [endoplasmic reticulum] → 5beta-cholestane-3alpha,7alpha,12alpha,24s,25-pentol [endoplasmic reticulum] + NADP+ [endoplasmic reticulum]. (No13), no gene assigned.
- 1.55183e-06 prot_O60218 [extracellular] + pmet_HMR_4316_REV [cytosol] → D-glucitol [cytosol] + NADP+ [cytosol]. (reversible) (No2), no gene assigned.
- D-glucitol [cytosol] + NAD+ [cytosol] + 0.000102881 prot_Q00796 [extracellular] → fructose [cytosol] + H+ [cytosol] + NADH [cytosol]. (No1), encoded by SORD.
- fructose [cytosol] + H+ [cytosol] + NADH [cytosol] + 1.41111e-05 prot_Q00796 [extracellular] → D-glucitol [cytosol] + NAD+ [cytosol]. (reversible) (No1), encoded by SORD.
- 1.10668e-06 prot_O60218 [extracellular] + pmet_HMR_4592_REV [cytosol] → D-xylose [cytosol] + H+ [cytosol] + NADPH [cytosol]. (reversible) (No2), no gene assigned.
- 1.55183e-06 prot_O60218 [extracellular] + pmet_HMR_9804_REV [mitochondria] → 3-hydroxypropionyl-CoA [mitochondria] + NADP+ [mitochondria]. (reversible) (No13), no gene assigned.
- 1.55183e-06 prot_O60218 [extracellular] + pmet_HMR_1098_REV [cytosol] → 13,14-dihydro-15-oxo-lipoxin A4 [cytosol] + NADP+ [cytosol]. (reversible) (No13), no gene assigned.
- 1.10668e-06 prot_O60218 [extracellular] + pmet_HMR_0453_REV [cytosol] → glyceraldehyde [cytosol] + H+ [cytosol] + NADPH [cytosol]. (reversible) (No5), no gene assigned.
- 1.10668e-06 prot_O60218 [extracellular] + pmet_HMR_1813_REV [endoplasmic reticulum] → 3alpha,7alpha,12alpha,25-tetrahydroxy-5beta-cholestane-24-one [endoplasmic reticulum] + H+ [endoplasmic reticulum] + NADPH [endoplasmic reticulum]. (reversible) (No13), no gene assigned.
- 340.171 prot_pool [peroxisome] → prot_O60229 [extracellular]. draw_prot_O60229, encoded by KALRN.
- pmet_HMR_9577 [cytosol] + 1.73611 prot_O60229 [extracellular] → ADP [cytosol] + phosphoprotein [cytosol]. (No190), no gene assigned.
- 119.262 prot_pool [peroxisome] → prot_O60231 [extracellular]. draw_prot_O60231, encoded by DHX16.
- pmet_HMR_6916 [mitochondria] + 1.25125e-05 prot_O60231 [extracellular] → ATP [mitochondria] + 4 H+ [mitochondria] + H2O [mitochondria]. (No136), no gene assigned.
- 48.2257 prot_pool [peroxisome] → prot_O60243 [extracellular]. draw_prot_O60243, encoded by HS6ST1.
- pmet_HMR_6829 [cytosol] + 0.000534188 prot_O60243 [extracellular] → 3,3-diiodo-L-thyronine-4-O-sulfate [cytosol] + PAP [cytosol]. (No3), no gene assigned.
- heparan sulfate, precursor 12 [Golgi apparatus] + 3 PAPS [Golgi apparatus] + 0.000534188 prot_O60243 [extracellular] → heparan sulfate, precursor 13 [Golgi apparatus] + 3 PAP [Golgi apparatus]. (No1), encoded by HS6ST1.
- 74.3048 prot_pool [peroxisome] → prot_O60285 [extracellular]. draw_prot_O60285, encoded by NUAK1.
- pmet_HMR_9577 [cytosol] + 1.73611 prot_O60285 [extracellular] → ADP [cytosol] + phosphoprotein [cytosol]. (No35), no gene assigned.
- 143.137 prot_pool [peroxisome] → prot_O60307 [extracellular]. draw_prot_O60307, encoded by MAST3.
- pmet_HMR_9577 [cytosol] + 1.73611 prot_O60307 [extracellular] → ADP [cytosol] + phosphoprotein [cytosol]. (No53), no gene assigned.
- 73.2594 prot_pool [peroxisome] → prot_O60331 [extracellular]. draw_prot_O60331, encoded by PIP5K1C.
- pmet_HMR_6551 [cytosol] + 0.000601055 prot_O60331 [extracellular] → ADP [cytosol] + phosphatidylinositol-4,5-bisphosphate [cytosol]. (No3), no gene assigned.
- 0.000601055 prot_O60331 [extracellular] + pmet_HMR_6579 [cytosol] → 1-phosphatidyl-1D-myo-inositol-5-phosphate [cytosol] + ADP [cytosol]. (No3), no gene assigned.
- 0.000601055 prot_O60331 [extracellular] + pmet_HMR_6581 [endoplasmic reticulum] → 1-phosphatidyl-1D-myo-inositol-5-phosphate [endoplasmic reticulum] + ADP [endoplasmic reticulum]. (No3), no gene assigned.
- 0.000601055 prot_O60331 [extracellular] + pmet_HMR_6592 [cytosol] → ADP [cytosol] + phosphatidylinositol-3,4,5-trisphosphate [cytosol]. (No3), no gene assigned.
- 0.000601055 prot_O60331 [extracellular] + pmet_HMR_6595 [cytosol] → ADP [cytosol] + phosphatidylinositol-3,4,5-trisphosphate [cytosol]. (No3), no gene assigned.
- 0.000601055 prot_O60331 [extracellular] + pmet_HMR_8813 [cytosol] → 1-phosphatidyl-1D-myo-inositol-3,4-bisphosphate [cytosol] + ADP [cytosol]. (No3), no gene assigned.
- 0.000601055 prot_O60331 [extracellular] + pmet_HMR_8815 [cytosol] → ADP [cytosol] + phosphatidylinositol-3,5-bisphosphate [cytosol]. (No3), no gene assigned.
- 184.671 prot_pool [peroxisome] → prot_O60346 [extracellular]. draw_prot_O60346, encoded by PHLPP1.
- pmet_HMR_9578 [cytosol] + 1.63399e-06 prot_O60346 [extracellular] → [protein] [cytosol] + Pi [cytosol]. (No7), no gene assigned.
- 146.751 prot_pool [peroxisome] → prot_O60423 [extracellular]. draw_prot_O60423, encoded by ATP8B3.
- pmet_HMR_6916 [mitochondria] + 2.17865e-06 prot_O60423 [extracellular] → ATP [mitochondria] + 4 H+ [mitochondria] + H2O [mitochondria]. (No67), no gene assigned.
- 51.9637 prot_pool [peroxisome] → prot_O60427 [extracellular]. draw_prot_O60427, encoded by FADS1.
- pmet_HMR_2359 [cytosol] + 0.000793651 prot_O60427 [extracellular] → (6Z,9Z)-octadecadienoyl-CoA [cytosol] + 2 H2O [cytosol] + NADP+ [cytosol]. (No2), no gene assigned.
- 0.000793651 prot_O60427 [extracellular] + pmet_HMR_2365 [cytosol] → (5Z,8Z,11Z)-eicosatrienoyl-CoA [cytosol] + 2 H2O [cytosol] + NADP+ [cytosol]. (No2), no gene assigned.
- 0.000793651 prot_O60427 [extracellular] + pmet_HMR_2472 [cytosol] → (6Z,9Z,12Z,15Z)-octadecatetraenoyl-CoA [cytosol] + 2 H2O [cytosol] + NADP+ [cytosol]. (No2), no gene assigned.
- 0.000793651 prot_O60427 [extracellular] + pmet_HMR_2484 [cytosol] → (5Z,8Z,11Z,14Z,17Z)-eicosapentaenoyl-CoA [cytosol] + 2 H2O [cytosol] + NADP+ [cytosol]. (No2), no gene assigned.
- 0.000793651 prot_O60427 [extracellular] + pmet_HMR_2505 [cytosol] → (6Z,9Z,12Z,15Z,18Z,21Z)-tetracosahexaenoyl-CoA [cytosol] + 2 H2O [cytosol] + NAD+ [cytosol]. (No2), no gene assigned.
- 0.000793651 prot_O60427 [extracellular] + pmet_HMR_2368 [cytosol] → gamma-linolenoyl-CoA [cytosol] + 2 H2O [cytosol] + NADP+ [cytosol]. (No2), no gene assigned.
- 0.000793651 prot_O60427 [extracellular] + pmet_HMR_2380 [cytosol] → arachidonyl-CoA [cytosol] + 2 H2O [cytosol] + NADP+ [cytosol]. (No2), no gene assigned.
- 0.000793651 prot_O60427 [extracellular] + pmet_HMR_0030 [cytosol] → activation-ppara [nucleus]. (No18), no gene assigned.
- 73.0028 prot_pool [peroxisome] → prot_O60476 [extracellular]. draw_prot_O60476, encoded by MAN1A2.
- pmet_HMR_7289 [endoplasmic reticulum] + 7.50751e-05 prot_O60476 [extracellular] → glucosyl-(alpha-D-mannosyl)7-beta-D-mannosyl-diacetylchitobiosyl-L-asparagine, isoform B (protein) [endoplasmic reticulum] + mannose [endoplasmic reticulum]. (No3), no gene assigned.
- 7.50751e-05 prot_O60476 [extracellular] + pmet_HMR_7291 [endoplasmic reticulum] → glucosyl-(alpha-D-mannosyl)6-beta-D-mannosyl-diacetylchitobiosyl-L-asparagine (protein) [endoplasmic reticulum] + mannose [endoplasmic reticulum]. (No3), no gene assigned.
- 7.50751e-05 prot_O60476 [extracellular] + pmet_HMR_7293 [endoplasmic reticulum] → (alpha-D-mannosyl)7-beta-D-mannosyl-diacetylchitobiosyl-L-asparagine, isoform B (protein) [endoplasmic reticulum] + mannose [endoplasmic reticulum]. (No3), no gene assigned.
- 7.50751e-05 prot_O60476 [extracellular] + pmet_HMR_7308 [Golgi apparatus] → (alpha-D-mannosyl)7-beta-D-mannosyl-diacetylchitobiosyl-L-asparagine, isoform A (protein) [Golgi apparatus] + mannose [Golgi apparatus]. (No3), no gene assigned.
- 7.50751e-05 prot_O60476 [extracellular] + pmet_HMR_7309 [Golgi apparatus] → (alpha-D-mannosyl)7-beta-D-mannosyl-diacetylchitobiosyl-L-asparagine, isoform C (protein) [Golgi apparatus] + mannose [Golgi apparatus]. (No3), no gene assigned.
- 7.50751e-05 prot_O60476 [extracellular] + pmet_HMR_7310 [Golgi apparatus] → (alpha-D-mannosyl)6-beta-D-mannosyl-diacetylchitobiosyl-L-asparagine (protein) (A) [Golgi apparatus] + mannose [Golgi apparatus]. (No3), no gene assigned.
- 7.50751e-05 prot_O60476 [extracellular] + pmet_HMR_7311 [Golgi apparatus] → (alpha-D-mannosyl)6-beta-D-mannosyl-diacetylchitobiosyl-L-asparagine (protein) (B1) [Golgi apparatus] + mannose [Golgi apparatus]. (No3), no gene assigned.
- 7.50751e-05 prot_O60476 [extracellular] + pmet_HMR_7312 [Golgi apparatus] → (alpha-D-mannosyl)6-beta-D-mannosyl-diacetylchitobiosyl-L-asparagine (protein) (B2) [Golgi apparatus] + mannose [Golgi apparatus]. (No3), no gene assigned.
- 7.50751e-05 prot_O60476 [extracellular] + pmet_HMR_7313 [Golgi apparatus] → (alpha-D-mannosyl)6-beta-D-mannosyl-diacetylchitobiosyl-L-asparagine (protein) (C) [Golgi apparatus] + mannose [Golgi apparatus]. (No3), no gene assigned.
- 7.50751e-05 prot_O60476 [extracellular] + pmet_HMR_7314 [Golgi apparatus] → (alpha-D-mannosyl)6-beta-D-mannosyl-diacetylchitobiosyl-L-asparagine (protein) (C) [Golgi apparatus] + mannose [Golgi apparatus]. (No3), no gene assigned.
- 7.50751e-05 prot_O60476 [extracellular] + pmet_HMR_7315 [Golgi apparatus] → (alpha-D-mannosyl)5-beta-D-mannosyl-diacetylchitobiosyl-L-asparagine (protein) (C) [Golgi apparatus] + mannose [Golgi apparatus]. (No3), no gene assigned.
- 7.50751e-05 prot_O60476 [extracellular] + pmet_HMR_7316 [Golgi apparatus] → (alpha-D-mannosyl)5-beta-D-mannosyl-diacetylchitobiosyl-L-asparagine (protein) (B1) [Golgi apparatus] + mannose [Golgi apparatus]. (No3), no gene assigned.
- 7.50751e-05 prot_O60476 [extracellular] + pmet_HMR_7317 [Golgi apparatus] → (alpha-D-mannosyl)5-beta-D-mannosyl-diacetylchitobiosyl-L-asparagine (protein) (B1) [Golgi apparatus] + mannose [Golgi apparatus]. (No3), no gene assigned.
- 7.50751e-05 prot_O60476 [extracellular] + pmet_HMR_7318 [Golgi apparatus] → (alpha-D-mannosyl)5-beta-D-mannosyl-diacetylchitobiosyl-L-asparagine (protein) (B2) [Golgi apparatus] + mannose [Golgi apparatus]. (No3), no gene assigned.
- 7.50751e-05 prot_O60476 [extracellular] + pmet_HMR_7319 [Golgi apparatus] → (alpha-D-mannosyl)5-beta-D-mannosyl-diacetylchitobiosyl-L-asparagine (protein) (C) [Golgi apparatus] + mannose [Golgi apparatus]. (No3), no gene assigned.
- 7.50751e-05 prot_O60476 [extracellular] + pmet_HMR_7320 [Golgi apparatus] → (alpha-D-mannosyl)4-beta-D-mannosyl-diacetylchitobiosyl-L-asparagine (protein) [Golgi apparatus] + mannose [Golgi apparatus]. (No3), no gene assigned.
- (alpha-D-mannosyl)4-beta-D-mannosyl-diacetylchitobiosyl-L-asparagine (protein) [Golgi apparatus] + UDP-N-acetylglucosamine [Golgi apparatus] + 0.000445157 prot_P26572 [extracellular] → nm4masn [Golgi apparatus] + UDP [Golgi apparatus]. (No1), encoded by MGAT1.
- 7.50751e-05 prot_O60476 [extracellular] + pmet_HMR_7321 [Golgi apparatus] → (alpha-D-mannosyl)4-beta-D-mannosyl-diacetylchitobiosyl-L-asparagine (protein) [Golgi apparatus] + mannose [Golgi apparatus]. (No3), no gene assigned.
- 7.50751e-05 prot_O60476 [extracellular] + pmet_HMR_7322 [Golgi apparatus] → (alpha-D-mannosyl)4-beta-D-mannosyl-diacetylchitobiosyl-L-asparagine (protein) [Golgi apparatus] + mannose [Golgi apparatus]. (No3), no gene assigned.
- 79.1872 prot_pool [peroxisome] → prot_O60488 [extracellular]. draw_prot_O60488, encoded by ACSL4.
- pmet_HMR_0188 [cytosol] + 0.000231481 prot_O60488 [extracellular] → ATP [cytosol] + CoA [cytosol] + lauric acid [cytosol]. (No1), no gene assigned.
- 0.000231481 prot_O60488 [extracellular] + pmet_HMR_0192 [cytosol] → ATP [cytosol] + CoA [cytosol] + tridecylic acid [cytosol]. (No1), no gene assigned.
- 0.000231481 prot_O60488 [extracellular] + pmet_HMR_0196 [cytosol] → ATP [cytosol] + CoA [cytosol] + myristic acid [cytosol]. (No1), no gene assigned.
- 0.00957854 prot_O60488 [extracellular] + pmet_HMR_0200 [cytosol] → (9E)-tetradecenoyl-CoA [cytosol] + AMP [cytosol] + PPi [cytosol]. (No1), no gene assigned.
- 0.00957854 prot_O60488 [extracellular] + pmet_HMR_0204 [cytosol] → (7Z)-tetradecenoyl-CoA [cytosol] + AMP [cytosol] + PPi [cytosol]. (No1), no gene assigned.
- 0.000231481 prot_O60488 [extracellular] + pmet_HMR_0209 [cytosol] → ATP [cytosol] + CoA [cytosol] + physeteric acid [cytosol]. (No1), no gene assigned.
- 0.000231481 prot_O60488 [extracellular] + pmet_HMR_0213 [cytosol] → ATP [cytosol] + CoA [cytosol] + pentadecylic acid [cytosol]. (No1), no gene assigned.
- 0.000231481 prot_O60488 [extracellular] + pmet_HMR_0217 [cytosol] → ATP [cytosol] + CoA [cytosol] + palmitate [cytosol]. (No1), no gene assigned.
- 0.000231481 prot_O60488 [extracellular] + pmet_HMR_0226 [cytosol] → ATP [cytosol] + CoA [cytosol] + palmitolate [cytosol]. (No1), no gene assigned.
- 0.000231481 prot_O60488 [extracellular] + pmet_HMR_0233 [cytosol] → 7-palmitoleic acid [cytosol] + ATP [cytosol] + CoA [cytosol]. (No1), no gene assigned.
- 0.000231481 prot_O60488 [extracellular] + pmet_HMR_0237 [cytosol] → ATP [cytosol] + CoA [cytosol] + margaric acid [cytosol]. (No1), no gene assigned.
- 0.00957854 prot_O60488 [extracellular] + pmet_HMR_0241 [cytosol] → (10Z)-heptadecenoyl-CoA [cytosol] + AMP [cytosol] + PPi [cytosol]. (No1), no gene assigned.
- 0.000231481 prot_O60488 [extracellular] + pmet_HMR_0245 [cytosol] → 9-heptadecylenic acid [cytosol] + ATP [cytosol] + CoA [cytosol]. (No1), no gene assigned.
- 0.000231481 prot_O60488 [extracellular] + pmet_HMR_0249 [cytosol] → ATP [cytosol] + CoA [cytosol] + stearate [cytosol]. (No1), no gene assigned.
- 0.00957854 prot_O60488 [extracellular] + pmet_HMR_0255 [cytosol] → (13Z)-octadecenoyl-CoA [cytosol] + AMP [cytosol] + PPi [cytosol]. (No1), no gene assigned.
- 0.000231481 prot_O60488 [extracellular] + pmet_HMR_0259 [cytosol] → ATP [cytosol] + cis-vaccenic acid [cytosol] + CoA [cytosol]. (No1), no gene assigned.
- 0.00957854 prot_O60488 [extracellular] + pmet_HMR_0263 [cytosol] → AMP [cytosol] + oleoyl-CoA [cytosol] + PPi [cytosol]. (No1), no gene assigned.
- 0.000231481 prot_O60488 [extracellular] + pmet_HMR_0267 [cytosol] → ATP [cytosol] + CoA [cytosol] + elaidate [cytosol]. (No1), no gene assigned.
- 0.000231481 prot_O60488 [extracellular] + pmet_HMR_0271 [cytosol] → (7Z)-octadecenoic acid [cytosol] + ATP [cytosol] + CoA [cytosol]. (No1), no gene assigned.
- 0.00957854 prot_O60488 [extracellular] + pmet_HMR_0275 [cytosol] → (6Z,9Z)-octadecadienoyl-CoA [cytosol] + AMP [cytosol] + PPi [cytosol]. (No1), no gene assigned.
- 0.000231481 prot_O60488 [extracellular] + pmet_HMR_0279 [cytosol] → ATP [cytosol] + CoA [cytosol] + nonadecylic acid [cytosol]. (No1), no gene assigned.
- 0.000231481 prot_O60488 [extracellular] + pmet_HMR_0283 [cytosol] → ATP [cytosol] + CoA [cytosol] + eicosanoate [cytosol]. (No1), no gene assigned.
- 0.00957854 prot_O60488 [extracellular] + pmet_HMR_0289 [cytosol] → (13Z)-eicosenoyl-CoA [cytosol] + AMP [cytosol] + PPi [cytosol]. (No1), no gene assigned.
- 0.000231481 prot_O60488 [extracellular] + pmet_HMR_0293 [cytosol] → ATP [cytosol] + cis-gondoic acid [cytosol] + CoA [cytosol]. (No1), no gene assigned.
- 0.00957854 prot_O60488 [extracellular] + pmet_HMR_0297 [cytosol] → 9-eicosenoyl-CoA [cytosol] + AMP [cytosol] + PPi [cytosol]. (No1), no gene assigned.
- 0.000231481 prot_O60488 [extracellular] + pmet_HMR_0301 [cytosol] → 8,11-eicosadienoic acid [cytosol] + ATP [cytosol] + CoA [cytosol]. (No1), no gene assigned.
- 0.000231481 prot_O60488 [extracellular] + pmet_HMR_0305 [cytosol] → ATP [cytosol] + CoA [cytosol] + mead acid [cytosol]. (No1), no gene assigned.
- 0.000231481 prot_O60488 [extracellular] + pmet_HMR_0309 [cytosol] → ATP [cytosol] + CoA [cytosol] + henicosanoic acid [cytosol]. (No1), no gene assigned.
- 0.000231481 prot_O60488 [extracellular] + pmet_HMR_0313 [cytosol] → ATP [cytosol] + behenic acid [cytosol] + CoA [cytosol]. (No1), no gene assigned.
- 0.000231481 prot_O60488 [extracellular] + pmet_HMR_0319 [cytosol] → ATP [cytosol] + cis-erucic acid [cytosol] + CoA [cytosol]. (No1), no gene assigned.
- 0.000231481 prot_O60488 [extracellular] + pmet_HMR_0323 [cytosol] → ATP [cytosol] + cis-cetoleic acid [cytosol] + CoA [cytosol]. (No1), no gene assigned.
- 0.000231481 prot_O60488 [extracellular] + pmet_HMR_0327 [cytosol] → ATP [cytosol] + CoA [cytosol] + tricosanoic acid [cytosol]. (No1), no gene assigned.
- 0.000231481 prot_O60488 [extracellular] + pmet_HMR_0331 [cytosol] → ATP [cytosol] + CoA [cytosol] + lignocerate [cytosol]. (No1), no gene assigned.
- 0.000231481 prot_O60488 [extracellular] + pmet_HMR_0337 [cytosol] → ATP [cytosol] + CoA [cytosol] + nervonic acid [cytosol]. (No1), no gene assigned.
- 0.000231481 prot_O60488 [extracellular] + pmet_HMR_0341 [cytosol] → ATP [cytosol] + cerotic acid [cytosol] + CoA [cytosol]. (No1), no gene assigned.
- 0.000231481 prot_O60488 [extracellular] + pmet_HMR_0345 [cytosol] → ATP [cytosol] + CoA [cytosol] + ximenic acid [cytosol]. (No1), no gene assigned.
- 0.000231481 prot_O60488 [extracellular] + pmet_HMR_0349 [cytosol] → ATP [cytosol] + CoA [cytosol] + linolenate [cytosol]. (No1), no gene assigned.
- 0.000231481 prot_O60488 [extracellular] + pmet_HMR_0353 [cytosol] → ATP [cytosol] + CoA [cytosol] + stearidonic acid [cytosol]. (No1), no gene assigned.
- 0.000231481 prot_O60488 [extracellular] + pmet_HMR_0357 [cytosol] → ATP [cytosol] + CoA [cytosol] + omega-3-arachidonic acid [cytosol]. (No1), no gene assigned.
- 0.000231481 prot_O60488 [extracellular] + pmet_HMR_0361 [cytosol] → ATP [cytosol] + CoA [cytosol] + EPA [cytosol]. (No1), no gene assigned.
- 0.000231481 prot_O60488 [extracellular] + pmet_HMR_0365 [cytosol] → ATP [cytosol] + CoA [cytosol] + DPA [cytosol]. (No1), no gene assigned.
- 0.00957854 prot_O60488 [extracellular] + pmet_HMR_0369 [cytosol] → (9Z,12Z,15Z,18Z,21Z)-tetracosapentaenoyl-CoA [cytosol] + AMP [cytosol] + PPi [cytosol]. (No1), no gene assigned.
- 0.00957854 prot_O60488 [extracellular] + pmet_HMR_0373 [cytosol] → (6Z,9Z,12Z,15Z,18Z,21Z)-tetracosahexaenoyl-CoA [cytosol] + AMP [cytosol] + PPi [cytosol]. (No1), no gene assigned.